# Cardiolipin Biosynthesis CL(22:5(4Z,7Z,10Z,13Z,16Z)/18:2(9Z,12Z)/18:0/22:5(7Z,10Z,13Z,16Z,19Z)) (SMP0705072)

Organism: Rattus norvegicus
Category: Metabolite Pathway / Metabolic

## Description
Cardiolipin (CL) is an important component of the inner mitochondrial membrane where it constitutes about 20% of the total lipid composition. It is essential for the optimal function of numerous enzymes that are involved in mitochondrial energy metabolism (Wikipedia). Cardiolipin biosynthesis occurs mainly in the mitochondria, but there also exists an alternative synthesis route for CDP-diacylglycerol that takes place in the endoplasmic reticulum. This second route may supplement this pathway. All membrane-localized enzymes are coloured dark green in the image. First, dihydroxyacetone phosphate (or glycerone phosphate) from glycolysis is used by the cytosolic enzyme glycerol-3-phosphate dehydrogenase [NAD(+)] to synthesize sn-glycerol 3-phosphate. Second, the mitochondrial outer membrane enzyme glycerol-3-phosphate acyltransferase esterifies an acyl-group to the sn-1 position of sn-glycerol 3-phosphate to form 1-acyl-sn-glycerol 3-phosphate (lysophosphatidic acid or LPA). Third, the enzyme 1-acyl-sn-glycerol-3-phosphate acyltransferase converts LPA into phosphatidic acid (PA or 1,2-diacyl-sn-glycerol 3-phosphate) by esterifying an acyl-group to the sn-2 position of the glycerol backbone. PA is then transferred to the inner mitochondrial membrane to continue cardiolipin synthesis. Fourth, magnesium-dependent phosphatidate cytidylyltransferase catalyzes the conversion of PA into CDP-diacylglycerol. Fifth, CDP-diacylglycerol--glycerol-3-phosphate 3-phosphatidyltransferase synthesizes phosphatidylglycerophosphate (PGP). Sixth, phosphatidylglycerophosphatase and protein-tyrosine phosphatase dephosphorylates PGP to form phosphatidylglycerol (PG). Last, cardiolipin synthase catalyzes the synthesis of cardiolipin by transferring a phosphatidyl group from a second CDP-diacylglycerol to PG. It requires a divalent metal cation cofactor.

## References
PMID 15057822, PMID 22673903, PMID 15489334, PMID 15632090